Purine metabolism in an organism or community that the file does not name
Subsystem of S83_minglc_871_04-11-2021 (andreas-wagner-uzh/community-assembly-2022), a genome-scale metabolic model of an organism or community that the file does not name. It holds 16 reactions.
The model file names no subsystems; reactions are grouped by the subsystem or pathway that their identifiers have in BiGG, VMH, KEGG or MetaCyc, so a group may be only a fragment of its pathway.

1. rxn03235
   5-Amino-4-imidazole carboxylate => CO2 + Aminoimidazole  (cytosol)

2. 4-aminoimidazole aminohydrolase
   H2O + Aminoimidazole => NH3 + Imidazolone  (cytosol)

3. Guanosine ribohydrolase
   H2O + gsn => rib-D + gua  (cytosol)

4. Guanine aminohydrolase
   H2O + gua => NH3 + xan  (cytosol)

5. Xanthosine-5'-phosphate:ammonia ligase (AMP-forming)
   ATP + NH3 + xmp => PPi + AMP + GMP  (cytosol)

6. Deoxyadenosine aminohydrolase
   H2O + dad-2 <=> NH3 + Deoxyinosine  (cytosol)

7. Adenosine aminohydrolase
   H2O + adn <=> NH3 + ins  (cytosol)

8. inosine:orthophosphate ribosyltransferase
   Phosphate + ins <=> HYXN + Ribose 1-phosphate  (cytosol)

9. 5'-Inosinate phosphoribohydrolase
   H2O + imp <=> ribose-5-phosphate + HYXN  (cytosol)

10. rxn04456
   5-Hydroxy-2-oxo-4-ureido-2,5-dihydro-1H-imidazole-5-carboxylate => CO2 + (S)-(+)-allantoin  (cytosol)

11. (S)(+)-Allantoin racemase
   (S)-(+)-allantoin <=> (R)-Allantoin  (cytosol)

12. 3'-Phosphoadenylylsulfate nucleotidohydrolase
   H2O + 3-phosphoadenylylsulfate => Adenosine 3-5-bisphosphate + Sulfate  (cytosol)

13. 1-(5-Phospho-D-ribosyl)-5-amino-4-imidazolecarboxylate carboxy-lyase
   5aizc <=> CO2 + air  (cytosol)

14. IDP diphosphohydrolase
   H2O + IDP => Phosphate + imp  (cytosol)

15. Urea amidohydrolase
   H2O + urea => CO2 + 2 NH3  (cytosol)

16. ATP pyrophosphohydrolase
   H2O + ADP => Phosphate + AMP  (cytosol)